A KEGG organism pathway
Organism: Bordetella sp. J329 (Prokaryotes > Bacteria > Betaproteobacteria > Bordetella)
Derived from the reference map by orthology, which does not show that the pathway is active here.

Reaction sequence 1:
(1) Acetyl-CoA + Oxaloacetate <=> Citrate. Citrate + CoA <=> Acetyl-CoA + H2O + Oxaloacetate (R00351, EC 2.3.3.1, 2.3.3.5). Catalysed by citrate synthase: CBF45_10290; 2-methylcitrate synthase: CBF45_13620.
(2) Citrate <=> Isocitrate. Citrate <=> cis-Aconitate + H2O (R01325, EC 4.2.1.3). Catalysed by aconitate hydratase 2 / 2-methylisocitrate dehydratase: CBF45_10345; aconitate hydratase A / 2-methylisocitrate dehydratase: CBF45_05490. Then: Isocitrate <=> cis-Aconitate + H2O (R01900, EC 4.2.1.3). Catalysed by aconitate hydratase 2 / 2-methylisocitrate dehydratase: CBF45_10345; aconitate hydratase A / 2-methylisocitrate dehydratase: CBF45_05490. Alternatively: Citrate <=> Isocitrate (R01324, EC 4.2.1.3). Catalysed by aconitate hydratase 2 / 2-methylisocitrate dehydratase: CBF45_10345; aconitate hydratase A / 2-methylisocitrate dehydratase: CBF45_05490.
(3) Isocitrate => 2-Oxoglutarate. Isocitrate + NADP+ <=> Oxalosuccinate + NADPH + H+ (R01899, EC 1.1.1.42). Catalysed by isocitrate dehydrogenase: CBF45_04410, CBF45_13260. Then: Oxalosuccinate <=> 2-Oxoglutarate + CO2 (R00268, EC 1.1.1.42). Catalysed by isocitrate dehydrogenase: CBF45_04410, CBF45_13260. Alternatively: Isocitrate + NADP+ <=> 2-Oxoglutarate + CO2 + NADPH + H+ (R00267, EC 1.1.1.42). Catalysed by isocitrate dehydrogenase: CBF45_04410, CBF45_13260.
(4) 2-Oxoglutarate + Enzyme N6-(lipoyl)lysine => [Dihydrolipoyllysine-residue succinyltransferase] S-succinyldihydrolipoyllysine. 2-Oxoglutarate + Thiamin diphosphate <=> 3-Carboxy-1-hydroxypropyl-ThPP + CO2 (R00621, EC 1.2.4.2). Catalysed by 2-oxoglutarate dehydrogenase E1 component: CBF45_11305. Then: 3-Carboxy-1-hydroxypropyl-ThPP + Enzyme N6-(lipoyl)lysine <=> [Dihydrolipoyllysine-residue succinyltransferase] S-succinyldihydrolipoyllysine + Thiamin diphosphate (R03316, EC 1.2.4.2). Catalysed by 2-oxoglutarate dehydrogenase E1 component: CBF45_11305. Alternatively: 2-Oxoglutarate + Enzyme N6-(lipoyl)lysine <=> [Dihydrolipoyllysine-residue succinyltransferase] S-succinyldihydrolipoyllysine + CO2 (R01700, EC 1.2.4.2). Catalysed by 2-oxoglutarate dehydrogenase E1 component: CBF45_11305.
(5) [Dihydrolipoyllysine-residue succinyltransferase] S-succinyldihydrolipoyllysine <=> Succinyl-CoA + Enzyme N6-(dihydrolipoyl)lysine. Succinyl-CoA + Enzyme N6-(dihydrolipoyl)lysine <=> CoA + [Dihydrolipoyllysine-residue succinyltransferase] S-succinyldihydrolipoyllysine (R02570, EC 2.3.1.61). Catalysed by 2-oxoglutarate dehydrogenase E2 component (dihydrolipoamide succinyltransferase): CBF45_11300.
(6) Enzyme N6-(dihydrolipoyl)lysine <=> Enzyme N6-(lipoyl)lysine. Enzyme N6-(dihydrolipoyl)lysine + NAD+ <=> Enzyme N6-(lipoyl)lysine + NADH + H+ (R07618, EC 1.8.1.4). Catalysed by dihydrolipoyl dehydrogenase: CBF45_08670, CBF45_08735, CBF45_11295.
(7) Succinyl-CoA <=> Succinate. ATP + Succinate + CoA <=> ADP + Orthophosphate + Succinyl-CoA (R00405, EC 6.2.1.5). Catalysed by succinyl-CoA synthetase alpha subunit: CBF45_05090; succinyl-CoA synthetase beta subunit: CBF45_05085. Alternatively: Succinyl-CoA + Acetate <=> Acetyl-CoA + Succinate (R10343, EC 2.8.3.18). Catalysed by succinyl-CoA:acetate CoA-transferase: CBF45_09430.
(8) Succinate <=> Fumarate. Quinone + Succinate <=> Hydroquinone + Fumarate (R02164, EC 1.3.5.1). Catalysed by succinate dehydrogenase flavoprotein subunit: CBF45_10305; succinate dehydrogenase iron-sulfur subunit: sdhB (CBF45_10300); succinate dehydrogenase cytochrome b subunit: CBF45_10315; succinate dehydrogenase membrane anchor subunit: CBF45_10310.
(9) Fumarate <=> (S)-Malate. (S)-Malate <=> Fumarate + H2O (R01082, EC 4.2.1.2). Catalysed by fumarate hydratase, class II: CBF45_06015, CBF45_07885.
(10) (S)-Malate => Oxaloacetate. (S)-Malate + NAD+ <=> Oxaloacetate + NADH + H+ (R00342, EC 1.1.1.37). Catalysed by malate dehydrogenase: CBF45_10325. Alternatively: (S)-Malate + Quinone <=> Oxaloacetate + Hydroquinone (R00361, EC 1.1.5.4). Catalysed by malate dehydrogenase (quinone): CBF45_05375.

Further reactions:
- Pyruvate + Thiamin diphosphate => 2-(alpha-Hydroxyethyl)thiamine diphosphate. Pyruvate + Thiamin diphosphate <=> 2-(alpha-Hydroxyethyl)thiamine diphosphate + CO2 (R00014, EC 1.2.4.1). Catalysed by pyruvate dehydrogenase E1 component: CBF45_08680, CBF45_10940.
- 2-(alpha-Hydroxyethyl)thiamine diphosphate + Enzyme N6-(lipoyl)lysine <=> [Dihydrolipoyllysine-residue acetyltransferase] S-acetyldihydrolipoyllysine + Thiamin diphosphate (R03270, EC 1.2.4.1). Catalysed by pyruvate dehydrogenase E1 component: CBF45_08680, CBF45_10940.

The pathway described above: Citrate cycle (TCA cycle) - Bordetella sp. J329
KEGG pathway boj00020
Class: Metabolism > Carbohydrate metabolism

Modules complete in this genome:
- Citrate cycle, first carbon oxidation, oxaloacetate => 2-oxoglutarate (M00010)
- Citrate cycle, second carbon oxidation, 2-oxoglutarate => oxaloacetate (M00011)
- Citrate cycle (TCA cycle, Krebs cycle) (M00009)
- Methylcitrate cycle (M00982)
